SRR9205686.asm1 (Gibbons-Lab/2021_microbiome_course_data): Cofactor and Prosthetic Group Biosynthesis
Organism: an organism or community that the file does not name
123 reactions and 101 genes.
The model file names no subsystems; reactions are grouped by the subsystem or pathway that their identifiers have in BiGG, VMH, KEGG or MetaCyc, so a group may be only a fragment of its pathway.

- Chorismate + L-Glutamine → 4-amino-4-deoxychorismate + L-Glutamate in the cytosol. 4-amino-4-deoxychorismate synthase (EC 2.6.1.85), encoded by k141_81_17 or k141_81_18 or (k141_81_17 and k141_81_18) or (k141_81_18 and k141_9_84).
- 4-amino-4-deoxychorismate → 4-Aminobenzoate + H+ + Pyruvate in the cytosol. 4-aminobenzoate synthase (EC 4.1.3.38), encoded by k141_4_22 or k141_81_18 or k141_9_84.
- 4-Aminobenzoate + 6-hydroxymethyl-dihydropterin pyrophosphate → Dihydropteroate + Diphosphate in the cytosol. Dihydropteroate synthase (EC 2.5.1.15), encoded by k141_50_50.
- ATP + Dihydropteroate + L-Glutamate → ADP + 7,8-Dihydrofolate + H+ + Phosphate in the cytosol. Dihydrofolate synthase (EC 6.3.2.12, 6.3.2.17), encoded by k141_55_14.
- 7,8-Dihydrofolate + H+ + NADPH ⇌ NADP+ + 5,6,7,8-Tetrahydrofolate in the cytosol. Dihydrofolate reductase (EC 1.5.1.3), encoded by k141_24_84 or k141_24_85 or k141_80_27.
- Glyceraldehyde 3-phosphate + H+ + Pyruvate → CO2 + 1-deoxy-D-xylulose 5-phosphate in the cytosol. 1-deoxy-D-xylulose 5-phosphate synthase (EC 2.2.1.7), encoded by k141_56_222.
- 1-deoxy-D-xylulose 5-phosphate + H+ + NADPH → 2-C-methyl-D-erythritol 4-phosphate + NADP+ in the cytosol. 1-deoxy-D-xylulose reductoisomerase (EC 1.1.1.267), encoded by k141_24_116.
- 2-C-methyl-D-erythritol 4-phosphate + CTP + H+ → 4-(cytidine 5'-diphospho)-2-C-methyl-D-erythritol + Diphosphate in the cytosol. 2-C-methyl-D-erythritol 4-phosphate cytidylyltransferase (EC 2.7.7.60), encoded by k141_52_51 or k141_66_100.
- 4-(cytidine 5'-diphospho)-2-C-methyl-D-erythritol + ATP → 2-phospho-4-(cytidine 5'-diphospho)-2-C-methyl-D-erythritol + ADP + H+ in the cytosol. 4-(cytidine 5'-diphospho)-2-C-methyl-D-erythritol kinase (EC 2.7.1.148), encoded by k141_63_190.
- 2-phospho-4-(cytidine 5'-diphospho)-2-C-methyl-D-erythritol → 2-C-methyl-D-erythritol 2,4-cyclodiphosphate + CMP in the cytosol. 2-C-methyl-D-erythritol 2,4-cyclodiphosphate synthase (EC 4.6.1.12), encoded by k141_66_100.
- 2-C-methyl-D-erythritol 2,4-cyclodiphosphate + NADH → 1-hydroxy-2-methyl-2-(E)-butenyl 4-diphosphate + H2O + NAD+ in the cytosol. 2C-methyl-D-erythritol 2,4 cyclodiphosphate dehydratase, encoded by k141_70_92.
- 1-hydroxy-2-methyl-2-(E)-butenyl 4-diphosphate + H+ + NADH → Dimethylallyl diphosphate + H2O + NAD+ in the cytosol. 1-hydroxy-2-methyl-2-(E)-butenyl 4-diphosphate reductase (dmpp) (EC 1.17.1.2), encoded by k141_21_184 or k141_24_70.
- Dimethylallyl diphosphate + Isopentenyl diphosphate → Geranyl diphosphate + Diphosphate in the cytosol. Dimethylallyltranstransferase (EC 2.5.1.1), encoded by k141_24_74 or k141_8_124.
- Geranyl diphosphate + Isopentenyl diphosphate → Farnesyl diphosphate + Diphosphate in the cytosol. Geranyltranstransferase (EC 2.5.1.10), encoded by k141_24_74 or k141_50_93 or k141_8_124.
- Farnesyl diphosphate + 5 Isopentenyl diphosphate → All-trans-Octaprenyl diphosphate + 5 Diphosphate in the cytosol. Octaprenyl pyrophosphate synthase (EC 2.5.1.90), encoded by k141_8_124.
- 1,4-Dihydroxy-2-naphthoate + H+ + All-trans-Octaprenyl diphosphate → 2-Demethylmenaquinol 8 + CO2 + Diphosphate in the cytosol. 1,4-dihydroxy-2-naphthoate octaprenyltransferase (EC 2.5.1.74), encoded by k141_24_104.
- 2-Demethylmenaquinol 8 + S-Adenosyl-L-methionine → S-Adenosyl-L-homocysteine + H+ + Menaquinol 8 in the cytosol. S-adenosylmethione:2-demthylmenaquinole methyltransferase (menaquinone 8) (EC 2.1.1.163), encoded by k141_21_84.
- Farnesyl diphosphate + 8 Isopentenyl diphosphate + H+ → 8 Diphosphate + Undecaprenyl diphosphate in the cytosol. Undecaprenyl diphosphate synthase (EC 2.5.1.31), encoded by k141_50_93 or (k141_50_93 and k141_8_124).
- 1-hydroxy-2-methyl-2-(E)-butenyl 4-diphosphate + H+ + NADH → H2O + Isopentenyl diphosphate + NAD+ in the cytosol. 1-hydroxy-2-methyl-2-(E)-butenyl 4-diphosphate reductase (ipdp) (EC 1.17.1.2), encoded by k141_21_184.
- 1-deoxy-D-xylulose 5-phosphate + NAD+ + O-Phospho-4-hydroxy-L-threonine → CO2 + 2 H2O + H+ + NADH + Pyridoxine 5'-phosphate + Phosphate in the cytosol. Pyridoxine 5'-phosphate synthase, encoded by k141_21_250 or k141_52_56 or (k141_21_250 and k141_52_56).
- O2 + Pyridoxine 5'-phosphate → Hydrogen peroxide + Pyridoxal 5'-phosphate in the cytosol. Pyridoxine 5'-phosphate oxidase (EC 1.4.3.5), encoded by k141_44_66.
- D-Alanine + Pyridoxal 5'-phosphate → Pyridoxamine 5'-phosphate + Pyruvate in the cytosol. D-alanine transaminase, encoded by k141_9_161.
- H2O + Pyridoxamine 5'-phosphate → Phosphate + Pyridoxamine in the cytosol. Hypothetical enyme (EC 3.1.3.74), no gene assigned.
- ATP + Pyridoxamine → ADP + H+ + Pyridoxamine 5'-phosphate in the cytosol. Pyridoxamine kinase (EC 2.7.1.35), encoded by k141_47_92 or k141_9_65.
- H2O + O2 + Pyridoxamine 5'-phosphate → Hydrogen peroxide + Ammonium + Pyridoxal 5'-phosphate in the cytosol. Pyridoxamine 5'-phosphate oxidase (EC 1.4.3.5), encoded by k141_44_66.
- L-Alanine + Pyridoxal 5'-phosphate → Pyridoxamine 5'-phosphate + Pyruvate in the cytosol. Alanine transaminase, encoded by k141_9_161.
- H2O + Pyridoxal 5'-phosphate → Phosphate + Pyridoxal in the cytosol. Pyridoxal 5-phosphate phosphatase (EC 3.1.3.74), encoded by k141_62_6.
- ATP + Pyridoxal → ADP + H+ + Pyridoxal 5'-phosphate in the cytosol. Pyridoxal kinase (EC 2.7.1.35), encoded by k141_9_65.
- H2O + Pyridoxine 5'-phosphate → Phosphate + Pyridoxine in the cytosol. Pyridoxine 5-phosphate phosphatase (EC 3.1.3.74), encoded by k141_62_6.
- ATP + Pyridoxine → ADP + H+ + Pyridoxine 5'-phosphate in the cytosol. Pyridoxine kinase (EC 2.7.1.35), encoded by k141_47_92 or k141_9_65.
- ATP + L-Cysteine + 1-deoxy-D-xylulose 5-phosphate + L-Tyrosine → 4-Hydroxy-benzyl alcohol + 4-Methyl-5-(2-phosphoethyl)-thiazole + L-Alanine + AMP + CO2 + H2O + H+ + Diphosphate in the cytosol. Thiazole phosphate synthesis, encoded by k141_17_26 or k141_63_152 or k141_63_156 or k141_84_189 or (k141_63_152 and k141_84_189) or (k141_63_156 and k141_84_189) or (k141_63_152 and k141_63_155 and k141_63_156) or (k141_63_150 and k141_63_152 and k141_63_155 and k141_63_156).
- 2-Methyl-4-amino-5-hydroxymethylpyrimidine diphosphate + 4-Methyl-5-(2-phosphoethyl)-thiazole + H+ → Diphosphate + Thiamin monophosphate in the cytosol. Thiamine-phosphate diphosphorylase (EC 2.5.1.3), encoded by k141_63_151 or k141_9_65.
- ATP + Thiamin monophosphate → ADP + Thiamine diphosphate in the cytosol. Thiamine-phosphate kinase (EC 2.7.4.16), encoded by k141_66_171.
- 2-Oxoglutarate + H+ + Thiamine diphosphate → CO2 + Succinate semialdehyde-thiamin diphosphate anion in the cytosol. 2-oxoglutarate decarboxylase (EC 4.1.1.71), encoded by k141_62_8.
- Isochorismate + Succinate semialdehyde-thiamin diphosphate anion → 2-Succinyl-6-hydroxy-2,4-cyclohexadiene-1-carboxylate + Pyruvate + Thiamine diphosphate in the cytosol. 2-succinyl-6-hydroxy-2,4-cyclohexadiene 1-carboxylate synthase, encoded by k141_62_8.
- 2-Succinyl-6-hydroxy-2,4-cyclohexadiene-1-carboxylate → H2O + O-Succinylbenzoate in the cytosol. O-succinylbenzoate-CoA synthase (EC 4.2.1.113), no gene assigned.
- ATP + CoA + O-Succinylbenzoate → AMP + Diphosphate + O-Succinylbenzoyl-CoA in the cytosol. O-succinylbenzoate-CoA ligase (EC 6.2.1.26), encoded by k141_70_249.
- H+ + O-Succinylbenzoyl-CoA → 1,4-dihydroxy-2-napthoyl-CoA + H2O in the cytosol. 1,4-dihydroxy-2-napthoyl-CoA synthase, encoded by k141_62_9.
- 1,4-dihydroxy-2-napthoyl-CoA + H2O → CoA + 1,4-Dihydroxy-2-naphthoate + H+ in the cytosol. 1,4-dihydroxy-2-napthoyl-CoA thioesterase, encoded by k141_62_6.
- O-Succinylbenzoyl-CoA → CoA + 1,4-Dihydroxy-2-naphthoate in the cytosol. Naphthoate synthase (EC 4.1.3.36), encoded by k141_62_9.
- H2O + Thiamine diphosphate → H+ + Phosphate + Thiamin monophosphate in the cytosol. Thiamin pyrophosphatase (EC 3.6.1.-, 3.6.1.15), encoded by k141_8_13.
- L-Alanine + H+ + Pimeloyl-CoA ⇌ 8-Amino-7-oxononanoate + CO2 + CoA in the cytosol. 8-amino-7-oxononanoate synthase (EC 2.3.1.47), encoded by k141_33_56 or k141_63_29.
- 8-Amino-7-oxononanoate + S-Adenosyl-L-methionine ⇌ S-Adenosyl-4-methylthio-2-oxobutanoate + 7,8-Diaminononanoate in the cytosol. Adenosylmethionine-8-amino-7-oxononanoate transaminase (EC 2.6.1.62), encoded by k141_33_55.
- ATP + CO2 + 7,8-Diaminononanoate → ADP + Dethiobiotin + 3 H+ + Phosphate in the cytosol. Dethiobiotin synthase (EC 6.3.3.3), encoded by k141_33_59.
- L-Cysteine + Dethiobiotin ⇌ L-Alanine + Biotin + 2 H+ in the cytosol. Biotin synthase (ala-L producing), encoded by k141_33_55.
- Dethiobiotin + 2 Sulfur ⇌ Biotin + Hydrogen sulfide in the cytosol. Biotin synthase (EC 2.8.1.6), encoded by k141_17_25 or k141_33_55.
- S-Adenosyl-L-methionine + Dethiobiotin + Sulfur → Biotin + 5'-Deoxyadenosine + H+ + L-Methionine in the cytosol. Biotin synthase (EC 2.8.1.6), encoded by k141_33_55.
- 5'-Deoxyadenosine + H2O → 5'-deoxyribose + Adenine in the cytosol. 5'-deoxyadenosine nuclosidase, no gene assigned.
- 2 S-Adenosyl-L-methionine + Dethiobiotin + Sulfur → Biotin + 2 5'-Deoxyadenosine + 2 L-Methionine in the cytosol. DTBTST, encoded by k141_33_55.
- ATP + L-Glutamate + TRNA (Glu) → AMP + L-Glutamyl-tRNA(Glu) + Diphosphate in the cytosol. Glutamyl-tRNA synthetase (EC 6.1.1.17, 6.1.1.24), encoded by k141_57_33 or k141_75_177.
- L-Glutamyl-tRNA(Glu) + H+ + NADPH → L-Glutamate 1-semialdehyde + NADP+ + TRNA (Glu) in the cytosol. Glutamyl-tRNA reductase (EC 1.2.1.70), no gene assigned.
- L-Glutamate 1-semialdehyde ⇌ 5-Amino-4-oxopentanoate in the cytosol. Glutamate-1-semialdehyde aminotransferase (EC 5.4.3.8), no gene assigned.
- 2 5-Amino-4-oxopentanoate → 2 H2O + H+ + Porphobilinogen in the cytosol. Porphobilinogen synthase (EC 4.2.1.24), no gene assigned.
- L-Glutamate + 2-Oxo-3-hydroxy-4-phosphobutanoate ⇌ 2-Oxoglutarate + O-Phospho-4-hydroxy-L-threonine in the cytosol. O-Phospho-4-hydroxy-L-threonine:2-oxoglutarate aminotransferase (EC 2.6.1.52), encoded by k141_9_205.
- 2-Oxoglutarate + H+ + Isochorismate → 2-succinyl-5-enolpyruvyl-6-hydroxy-3-cyclohexene-1-carboxylate + CO2 in the cytosol. 2-succinyl-5-enolpyruvyl-6-hydroxy-3-cyclohexene-1-carboxylate synthase (EC 2.2.1.9), encoded by k141_62_8.
- 2-succinyl-5-enolpyruvyl-6-hydroxy-3-cyclohexene-1-carboxylate → 2-Succinyl-6-hydroxy-2,4-cyclohexadiene-1-carboxylate + Pyruvate in the cytosol. 2-succinyl-6-hydroxy-2,4-cyclohexadiene 1-carboxylate synthase (EC 4.2.99.20), encoded by k141_62_8.
- H2O + O-Phospho-4-hydroxy-L-threonine → 4-Hydroxy-L-threonine + Phosphate in the cytosol. 4-Hydroxy-L-threonine synthase (EC 4.2.3.1), encoded by k141_56_41.
- 4-Hydroxy-L-threonine + ATP → ADP + H+ + O-Phospho-4-hydroxy-L-threonine in the cytosol. 4-Hydroxy-L-threonine kinase (EC 2.7.1), no gene assigned.
- 2-Demethylmenaquinone 8 + S-Adenosyl-L-methionine → S-Adenosyl-L-homocysteine + H+ + Menaquinone 8 in the cytosol. S-adenosylmethione:2-demethylmenaquinone methyltransferase, encoded by k141_21_84.
- L-Aspartate + Menaquinone 8 → H+ + Iminoaspartate + Menaquinol 8 in the cytosol. L-aspartate oxidase, encoded by k141_8_34.
- Dihydroxyacetone phosphate + Iminoaspartate → 2 H2O + Phosphate + Quinolinate in the cytosol. Quinolinate synthase (EC 2.5.1.72), encoded by k141_8_14.
- 2 H+ + 5-Phospho-alpha-D-ribose 1-diphosphate + Quinolinate → CO2 + Nicotinate D-ribonucleotide + Diphosphate in the cytosol. Nicotinate-nucleotide diphosphorylase (carboxylating) (EC 2.4.2.19), encoded by k141_44_50.
- 5-amino-1-(5-phospho-D-ribosyl)imidazole + H2O + NAD+ → 4-Amino-2-methyl-5-phosphomethylpyrimidine + 2 Formate + 3 H+ + NADH in the cytosol. 4-amino-2-methyl-5-phosphomethylpyrimidine synthetase, encoded by k141_63_153.
- 4-Amino-2-methyl-5-phosphomethylpyrimidine + ATP → 2-Methyl-4-amino-5-hydroxymethylpyrimidine diphosphate + ADP in the cytosol. Phosphomethylpyrimidine kinase (EC 2.7.4.7), encoded by k141_47_92 or k141_9_65.
- L-Aspartate + H+ → Beta-Alanine + CO2 in the cytosol. Aspartate 1-decarboxylase (EC 4.1.1.11, 4.1.1.15), encoded by k141_21_145 or k141_59_74.
- Beta-Alanine + ATP + (R)-Pantoate → AMP + H+ + (R)-Pantothenate + Diphosphate in the cytosol. Pantothenate synthase (EC 6.3.2.1), encoded by k141_21_144.
- ATP + (R)-Pantothenate → D-4'-Phosphopantothenate + ADP + H+ in the cytosol. Pantothenate kinase (EC 2.7.1.33), no gene assigned.
- D-4'-Phosphopantothenate + CTP + L-Cysteine → N-((R)-4-Phosphopantothenoyl)-L-cysteine + CMP + H+ + Diphosphate in the cytosol. Phosphopantothenate-cysteine ligase (EC 6.3.2.5), encoded by k141_55_20.
- N-((R)-4-Phosphopantothenoyl)-L-cysteine + H+ → CO2 + Pantetheine 4'-phosphate in the cytosol. Phosphopantothenoylcysteine decarboxylase (EC 4.1.1.36), encoded by k141_55_20.
- ATP + H+ + Pantetheine 4'-phosphate → Dephospho-CoA + Diphosphate in the cytosol. Pantetheine-phosphate adenylyltransferase (EC 2.7.7.3), encoded by k141_14_39.
- ATP + Dephospho-CoA → ADP + CoA + H+ in the cytosol. Dephospho-CoA kinase (EC 2.7.1.24), encoded by k141_53_22.
- L-Aspartate + Ubiquinone-8 → H+ + Iminoaspartate + Ubiquinol-8 in the cytosol. L-aspartate oxidase, encoded by k141_8_34.
- L-Aspartate + Fumarate → H+ + Iminoaspartate + Succinate in the cytosol. L-aspartate oxidase (EC 1.5.99), encoded by k141_8_34.
- L-Aspartate + O2 → Hydrogen peroxide + H+ + Iminoaspartate in the cytosol. L-aspartate oxidase (EC 1.4.3.16), encoded by k141_8_34.
- ATP + CoA + Pimelate → AMP + Pimeloyl-CoA + Diphosphate in the cytosol. 6-carboxyhexanoate-CoA ligase (EC 6.2.1.14), no gene assigned.
- D-Ribulose 5-phosphate → 3,4-dihydroxy-2-butanone 4-phosphate + Formate in the cytosol. 3,4-Dihydroxy-2-butanone-4-phosphate synthase (EC 4.1.99.12), encoded by k141_56_25.
- 4-(1-D-Ribitylamino)-5-aminouracil + 3,4-dihydroxy-2-butanone 4-phosphate → 6,7-Dimethyl-8-(1-D-ribityl)lumazine + 2 H2O + Phosphate in the cytosol. Riboflavin synthase (EC 2.5.1.78, 2.5.1.9), encoded by k141_21_98 or k141_57_27 or (k141_21_98 and k141_57_27).
- 2 6,7-Dimethyl-8-(1-D-ribityl)lumazine → 4-(1-D-Ribitylamino)-5-aminouracil + Riboflavin C17H20N4O6 in the cytosol. Riboflavin synthase (EC 2.5.1.9), encoded by k141_21_98 or k141_57_27 or (k141_21_98 and k141_57_27).
- ATP + Riboflavin C17H20N4O6 → ADP + FMN C17H19N4O9P + H+ in the cytosol. Riboflavin kinase (EC 2.7.1.26), encoded by k141_70_79.
- ATP + FMN C17H19N4O9P + H+ → FAD + Diphosphate in the cytosol. FMN adenylyltransferase (EC 2.7.7.2), encoded by k141_70_79.
- FMN C17H19N4O9P + H+ + NADPH → Reduced FMN + NADP+ in the cytosol. FMN reductase (EC 1.5.1.-, 1.5.1.38, 1.5.1.39), encoded by k141_15_69 or k141_9_167.
- 2,3-dihydroxybenzoylserine + H2O → 2,3-Dihydroxybenzoate + L-Serine in the cytosol. 2,3-dihydroxybenzoylserine hydrolase, no gene assigned.
- 2,3-Dihydro-2,3-dihydroxybenzoate + NAD+ ⇌ 2,3-Dihydroxybenzoate + H+ + NADH in the cytosol. 2,3-dihydro-2,3-dihydroxybenzoate dehydrogenase (EC 1.3.1.28), encoded by k141_24_165 or k141_80_27.
- ATP + 1-deoxy-D-xylulose → ADP + 1-deoxy-D-xylulose 5-phosphate + H+ in the cytosol. 1-Deoxy-D-xylulose kinase (EC 2.7.1), encoded by k141_9_56.
- D-Erythrose 4-phosphate + H2O + NAD+ ⇌ 4-Phospho-D-erythronate + 2 H+ + NADH in the cytosol. Erythrose 4-phosphate dehydrogenase (EC 1.2.1.72), encoded by k141_21_116.
- 4-Phospho-D-erythronate + NAD+ ⇌ H+ + NADH + 2-Oxo-3-hydroxy-4-phosphobutanoate in the cytosol. Erythronate 4-phosphate (4per) dehydrogenase (EC 1.1.1.290), encoded by k141_44_64 or k141_84_101.
- ATP + GDP → AMP + H+ + Guanosine 3',5'-bis(diphosphate) in the cytosol. GDP diphosphokinase (EC 2.7.6.5), encoded by k141_15_223 or k141_56_165.
- H2O + Guanosine 3',5'-bis(diphosphate) → GDP + Diphosphate in the cytosol. Guanosine-3',5'-bis(diphosphate) 3'-diphosphatase (EC 3.1.7.2), encoded by k141_21_191 or k141_56_165.
- Oxidized glutathione + H+ + NADPH ⇌ 2 Reduced glutathione + NADP+ in the cytosol. Glutathione oxidoreductase (EC 1.8.1.7), encoded by k141_18_22 or k141_56_9.
- GTP + H2O → 2-Amino-4-hydroxy-6-(erythro-1,2,3-trihydroxypropyl)dihydropteridine triphosphate + Formate + H+ in the cytosol. GTP cyclohydrolase I (EC 3.5.4.16), encoded by k141_52_43.
- 2-Amino-4-hydroxy-6-(erythro-1,2,3-trihydroxypropyl)dihydropteridine triphosphate + H2O → Dihydroneopterin monophosphate + H+ + Diphosphate in the cytosol. Dihydroneopterin triphosphate pyrophosphatase (EC 3.6.1.67), encoded by k141_66_16 or k141_70_113 or k141_77_10.
- Dihydroneopterin monophosphate + H2O → Dihydroneopterin + Phosphate in the cytosol. Dihydroneopterin monophosphate dephosphorylase (EC 3.6.1.-), encoded by k141_50_73 or k141_66_16 or k141_77_10.
- Dihydroneopterin ⇌ 6-hydroxymethyl dihydropterin + Glycolaldehyde in the cytosol. Dihydroneopterin aldolase reversible (EC 4.1.2.25), encoded by k141_24_12 or k141_44_128.
- 6-hydroxymethyl dihydropterin + ATP → 6-hydroxymethyl-dihydropterin pyrophosphate + AMP + H+ in the cytosol. 6-hydroxymethyl-dihydropterin pyrophosphokinase (EC 2.7.6.3), encoded by k141_8_87.
- GTP + 3 H2O → 2,5-Diamino-6-(ribosylamino)-4-(3H)-pyrimidinone 5'-phosphate + Formate + 2 H+ + Diphosphate in the cytosol. GTP cyclohydrolase II (25drapp) (EC 3.5.4.25), encoded by k141_56_25.
- 2,5-Diamino-6-(ribosylamino)-4-(3H)-pyrimidinone 5'-phosphate + H2O + H+ → 5-Amino-6-(5'-phosphoribosylamino)uracil + Ammonium in the cytosol. Diaminohydroxyphosphoribosylaminopryrimidine deaminase (25drapp) (EC 3.5.4.26), encoded by k141_50_96.
- 5-Amino-6-(5'-phosphoribosylamino)uracil + H+ + NADPH → 5-Amino-6-(5'-phosphoribitylamino)uracil + NADP+ in the cytosol. 5-amino-6-(5-phosphoribosylamino)uracil reductase (EC 1.1.1.193), encoded by k141_50_96.
- 5-Amino-6-(5'-phosphoribitylamino)uracil + H2O → 4-(1-D-Ribitylamino)-5-aminouracil + Phosphate in the cytosol. Pyrimidine phosphatase (EC 3.1.3.-, 3.1.3.104), encoded by k141_21_62 or (k141_21_98 and k141_57_27).
- ATP + GTP → AMP + Guanosine 3'-diphosphate 5'-triphosphate + H+ in the cytosol. GTP diphosphokinase (EC 2.7.6.5), encoded by k141_15_223 or k141_56_165.
- Guanosine 3'-diphosphate 5'-triphosphate + H2O → GTP + Diphosphate in the cytosol. Guanosine 3'-diphosphate 5'-triphosphate 3'-diphosphatase (EC 3.1.7.2), encoded by k141_21_191 or k141_56_165.
- 4-Methyl-5-(2-hydroxyethyl)-thiazole + ATP → 4-Methyl-5-(2-phosphoethyl)-thiazole + ADP + H+ in the cytosol. Hydroxyethylthiazole kinase (EC 2.7.1.50), encoded by k141_17_26 or k141_63_151.
- 4-Amino-5-hydroxymethyl-2-methylpyrimidine + ATP → 4-Amino-2-methyl-5-phosphomethylpyrimidine + ADP + H+ in the cytosol. Hydroxymethylpyrimidine kinase (ATP) (EC 2.7.1.49), encoded by k141_9_65.
- Chorismate ⇌ Isochorismate in the cytosol. Isochorismate synthase (EC 5.4.4.2), encoded by k141_62_7 or k141_62_8.
- H2O + Isochorismate → 2,3-Dihydro-2,3-dihydroxybenzoate + Pyruvate in the cytosol. Isochorismatase (EC 3.3.2.1), no gene assigned.
- 3-Methyl-2-oxobutanoate + H2O + 5,10-Methylenetetrahydrofolate → 2-Dehydropantoate + 5,6,7,8-Tetrahydrofolate in the cytosol. 3-methyl-2-oxobutanoate hydroxymethyltransferase (EC 2.1.2.11), encoded by k141_15_220.
- 2-Dehydropantoate + H+ + NADPH → NADP+ + (R)-Pantoate in the cytosol. 2-dehydropantoate 2-reductase (EC 1.1.1.169), encoded by k141_24_61.
- H2O + NAD+ → AMP + 2 H+ + NMN in the cytosol. NAD diphosphatase (EC 3.6.1.22, 3.6.1.9), encoded by k141_44_39 or k141_63_58 or k141_8_132.
- ATP + H+ + NMN → NAD+ + Diphosphate in the cytosol. Nicotinamide-nucleotide adenylyltransferase (EC 2.7.7.1, 2.7.7.18), encoded by k141_24_108.
- H2O + NMN → Ammonium + Nicotinate D-ribonucleotide in the cytosol. Nicotinamide-nucleotide amidase (EC 3.5.1.42), encoded by k141_63_84.
- ATP + NAD+ → ADP + H+ + NADP+ in the cytosol. NAD kinase (EC 2.7.1.23), encoded by k141_52_57.
- H2O + NAD+ → ADPribose + H+ + Nicotinamide in the cytosol. NAD nucleosidase (EC 3.2.2.5, 3.2.2.6, 3.5.1.-), no gene assigned.
- H2O + Nicotinamide → Nicotinate + Ammonium in the cytosol. Nicotinamidase (EC 3.5.1.19), encoded by k141_52_52.
- ATP + Deamino-NAD+ + Ammonium → AMP + H+ + NAD+ + Diphosphate in the cytosol. NAD synthase (nh3) (EC 6.3.1.5, 6.3.5.1), encoded by k141_22_76.
- S-Adenosyl-L-methionine + NADPH + L-Tyrosine → P-Cresol + 5'-Deoxyadenosine + Dehydroglycine + H+ + L-Methionine + NADP+ in the cytosol. Tyrosine lyase (EC 4.1.99.19), encoded by k141_63_152.
- Hydroxymethylbilane → H2O + Uroporphyrinogen III in the cytosol. Uroporphyrinogen-III synthase (EC 4.2.1.75), no gene assigned.
- 2 S-Adenosyl-L-methionine + Uroporphyrinogen III → 2 S-Adenosyl-L-homocysteine + Dihydrosirohydrochlorin + H+ in the cytosol. Uroporphyrinogen methyltransferase (EC 2.1.1.107), encoded by k141_56_58.
- Dihydrosirohydrochlorin + NAD+ → H+ + NADH + Sirohydrochlorin in the cytosol. Sirohydrochlorin dehydrogenase (NAD) (EC 1.3.1.76), encoded by k141_56_58.
- Fe2+ + Sirohydrochlorin → 3 H+ + Siroheme in the cytosol. Sirohydrochlorin ferrochelatase (EC 4.99.1.4), encoded by k141_56_58.
- 4 H+ + Uroporphyrinogen III → 4 CO2 + Coproporphyrinogen III in the cytosol. Uroporphyrinogen decarboxylase (uroporphyrinogen III) (EC 4.1.1.37), encoded by k141_21_8.
- Coproporphyrinogen III + 2 H+ + O2 → 2 CO2 + 2 H2O + Protoporphyrinogen IX in the cytosol. Coproporphyrinogen oxidase (O2 required) (EC 1.3.3.3), encoded by k141_52_9.
- 1.5 O2 + Protoporphyrinogen IX → 3 H2O + Protoporphyrin in the cytosol. Protoporphyrinogen oxidase (aerobic) (EC 1.3.3.4), encoded by k141_50_97.
- Fe2+ + Protoporphyrin → 2 H+ + Protoheme in the cytosol. Ferrochelatase (EC 4.99.1.1), no gene assigned.
- 2 S-Adenosyl-L-methionine + Coproporphyrinogen III → 2 CO2 + 2 5'-Deoxyadenosine + 2 L-Methionine + Protoporphyrinogen IX in the cytosol. Oxygen Independent coproporphyrinogen-III oxidase (EC 1.3.98.3, 1.3.99.22), encoded by k141_52_9.